One subsystem of AGORA2 Escherichia coli DEC15D, a genome-scale metabolic model of Escherichia coli DEC15D, version 2.01: 6 reactions and 6 genes.

reaction | equation | compartment | EC | gene rule | PMID
CMP-N-acetylneuraminate:alpha-N-acetylneuraminyl-2,3-beta-D-galactoside alpha-2,8-N-acetylneuraminyltransferase | CMP-N-acetyl-beta-neuraminate(2-) + alpha-N-acetylneuraminosyl-(2->3)-beta-D-galactosyl-(1->4)-beta-D-glucosylceramide(1-) <-> CMP + GD3 + H+ | cytosol | - | WP_000347237.1 or BE35_RS22665 | -
CMP-N-acetylneuraminate:alpha-N-acetylneuraminyl-2,3-beta-D-galactoside alpha-2,8-N-acetylneuraminyltransferase | alpha-N-Acetylneuraminyl-2,3-beta-D-galactosyl-R + CMP-N-acetyl-beta-neuraminate(2-) <-> alpha-N-Acetylneuraminyl-2,8-alpha-N-acetylneuraminyl-2,3-beta-D- galactosyl-R + CMP + H+ | cytosol | - | WP_000347237.1 or BE35_RS22665 | -
Acylneuraminyl hydrolase | N-acetylneuraminate + GT1b <-> GQ1 + H2O | cytosol | - | WP_000871517.1 | -
Acylneuraminyl hydrolase | N-acetylneuraminate + D-galactosyl-N-acylsphingosine + H+ <-> N-Acetylneuraminyl-Galactosylceramide + H2O | cytosol | - | WP_000871517.1 | -
D-Galactosyl-N-acetyl-D-galactosaminyl-(N-acetylneuraminyl)-D- galactosyl-D-glucosylceramide galactohydrolase | ganglioside GM1 + H2O <-> N-Acetyl-D-galactosaminyl-1,4-beta-N-acetylneuraminyl-2,3-alpha-D- galactosyl-1,4-beta-D-glucosylceramide + D-Galactose | cytosol | - | BE35_RS23010 | -
UDP-alpha-D-galactose:D-galactosyl-(1->4)-beta-D-glucosyl-R 3-beta-galactosyltransferase | D-Galactosyl-1,4-beta-D-glucosyl-R + UDP-D-galactose(2-) <-> D-Galactosyl-1,3-beta-D-galactosyl-1,4-beta-D-glucosyl-R + H+ + UDP | cytosol | - | BE35_RS00125 or WP_000139667.1 | -

Genes: WP_000347237.1, BE35_RS22665, WP_000871517.1, BE35_RS23010, BE35_RS00125, WP_000139667.1

Subsystem: N-glycan degradation